One subsystem of universal_model (complicatedZ/CGP), a genome-scale metabolic model of an organism or community that the file does not name: 31 reactions and 25 genes.

reaction | equation | compartment | EC | gene rule | PMID
dCTP aminohydrolase (dUMP-forming) | dCTP + 2 H2O -> dUMP + Ammonium + Diphosphate | cytosol | - | g.2555.peg.1811 | -
5-Nucleotidase (dUMP) | dUMP + H2O -> Deoxyuridine + phosphate | cytosol | 3.1.3.5, 3.1.3.89 | g.2555.peg.1693 | -
DCMP Deaminase | dCMP + H2O + H+ <-> dUMP + Ammonium | cytosol | 3.5.4.12 | Bacillus_subtilis_B_1__.RAST.CDS.3606 | -
NAD dependent dihydoorotic acid dehydrogenase | (S)-dihydroorotate + NAD+ -> H+ + NADH + Orotate | cytosol | - | 591001.3.1289_11.peg or 591001.3.1290_10.peg | -
Dihydropyrimidinase (5, 6-Dihydrouracil) | 5,6-dihydrouracil + H2O -> N-carbamoyl-beta-alaninate + H+ | cytosol | 3.5.2.2 | g.2555.peg.619 or g.2555.peg.108 or g.2555.peg.1639 | -
B-Ureidopropionase | N-carbamoyl-beta-alaninate + H2O + 2 H+ -> beta-alanine + CO2 + Ammonium | cytosol | 3.5.1.6 | 476272.5.peg.472 | -
DUTP Diphosphatase | dUTP + H2O -> dUMP + H+ + Diphosphate | cytosol | 3.6.1.-, 3.6.1.23, 3.6.1.9 | g.2555.peg.734 or g.2555.peg.1808 | -
5-Nucleotidase (CMP) | CMP + H2O -> Cytidine + phosphate | cytosol | 3.1.3.5, 3.1.3.91 | g.2555.peg.1693 | -
Cytidine Deaminase | Cytidine + H2O + H+ -> Ammonium + Uridine | cytosol | 3.5.4.5 | g.2555.peg.1811 or g.2555.peg.236 | -
Pyrimidine-Nucleoside Phosphorylase (Uracil) | phosphate + Uridine <-> alpha-D-Ribose 1-phosphate + uracil | cytosol | 2.4.2.2, 2.4.2.3 | g.2555.peg.1325 | -
pyrimidine nucleoside phosphorylase cytosine | cytosine + alpha-D-Ribose 1-phosphate <-> Cytidine + phosphate | cytosol | 2.4.2.2 | - | -
pyrimidine-nucleoside phosphorylase (cytosine) | cytosine + alpha-D-Ribose 1-phosphate -> Cytidine + phosphate | cytosol | 2.4.2.2 | g.215864.CDS.1186 | -
Dihydrouracil Dehydrogenase (NADP) | 5,6-dihydrouracil + NADP+ <-> H+ + NADPH + uracil | cytosol | 1.3.1.2 | 537012.5.peg.1596 | -
5-Nucleotidase (dTMP) | dTMP + H2O -> phosphate + Thymidine | cytosol | 3.1.3.35, 3.1.3.5, 3.1.3.89 | g.2555.peg.1693 | -
Thymidine Phosphorylase | phosphate + Thymidine <-> 2-Deoxy-D-ribose 1-phosphate + Thymine | cytosol | 2.4.2.2, 2.4.2.4 | g.23271.CDS.1629 | -
Dihydrothymin Dehydrogenase (NADP) | 5,6-dihydrothymine + NADP+ <-> H+ + NADPH + Thymine | cytosol | 1.3.1.2 | 537012.5.peg.1596 | -
5, 6-Dihydrothymine:NAD+ Oxidoreductase | H+ + NADH + Thymine -> 5,6-dihydrothymine + NAD+ | cytosol | 1.3.1.1 | WP_003830617.1 | -
Dihydropyrimidinase (Dihydrothymine) | 5,6-dihydrothymine + H2O -> 3-Ureidoisobutyrate + H+ | cytosol | 3.5.2.2 | g.2555.peg.1639 or g.2555.peg.619 or g.2555.peg.108 | -
Beta-Ureidopropionase (D-3-Amino-Isobutanoate Forming) | 3-Ureidoisobutyrate + H2O + 2 H+ -> CO2 + Ammonium + D-3-Amino-isobutanoate | cytosol | - | 476272.5.peg.472 | -
P1,P4-Bis(5-nucleosyl)-tetraphosphate nucleotidohydrolase | H2O + P1,P4-Bis(5-uridyl) tetraphosphate; UppppU <-> 2 H+ + UMP + UTP | cytosol | 3.6.1.17 | DJ41_RS19050 | -
5-Nucleotidase (UMP) | H2O + UMP -> phosphate + Uridine | cytosol | 3.1.3.5 | g.2555.peg.1693 | -
ATP:2-deoxy-5-hydroxymethylcytidine-5-diphosphate phosphotransferase | ATP + 2-Deoxy-5-hydroxymethylcytidine-5-diphosphate <-> ADP + 2-Deoxy-5-hydroxymethylcytidine-5-triphosphate | cytosol | - | WP_004640823.1 | -
ATP:5-hydroxymethyldeoxycytidylate phosphotransferase | ADP + 2-Deoxy-5-hydroxymethylcytidine-5-diphosphate <-> ATP + 2-Deoxy-5-hydroxymethylcytidine 5-phosphate | cytosol | - | WP_004637208.1 | -
Cytosine Deaminase | cytosine + H2O + H+ -> Ammonium + uracil | cytosol | 3.5.4.1 | WP_003830304.1 or BBBR_RS07155 | -
5-Methylcytosine aminohydrolase | H2O + H+ + 5-Methylcytosine -> Ammonium + Thymine | cytosol | 3.5.4.1 | WP_003830304.1 or BBBR_RS07155 | -
5, 6-Dihydrouracil:NAD+ Oxidoreductase | 5,6-dihydrouracil + NAD+ -> H+ + NADH + uracil | cytosol | 1.3.1.1 | WP_003830617.1 | -
dihydrouracil dehydrogenase (NADP) irreversible | 5,6-dihydrouracil + NADP+ -> H+ + NADPH + uracil | cytosol | - | g.29656.CDS.1659 | -
dCMP deaminase irreversible | dCMP + H2O + H+ -> dUMP + Ammonium | cytosol | - | g.2555.peg.1900 | -
Deoxycytidine Deaminase | Deoxycytidine + H2O + H+ -> Deoxyuridine + Ammonium | cytosol | 3.5.4.5 | g.2555.peg.1811 or g.2555.peg.236 | -
5-Nucleotidase (dCMP) | dCMP + H2O -> Deoxycytidine + phosphate | cytosol | 3.1.3.5, 3.1.3.89 | g.2555.peg.1693 | -
ATP:Deoxycitidine 5-Phosphotransferase | ATP + Deoxycytidine -> ADP + dCMP + H+ | cytosol | 2.7.1.74 | g.652.peg.1707 | -

Genes: g.2555.peg.1811, g.2555.peg.236, g.2555.peg.1900, 591001.3.1289_11.peg, 591001.3.1290_10.peg, g.2555.peg.619, g.2555.peg.108, g.2555.peg.1639, g.2555.peg.734, g.2555.peg.1808, g.2555.peg.1693, g.2555.peg.1325, DJ41_RS19050, WP_004640823.1, WP_004637208.1, Bacillus_subtilis_B_1__.RAST.CDS.3606, 537012.5.peg.1596, WP_003830304.1, BBBR_RS07155, WP_003830617.1, 476272.5.peg.472, g.23271.CDS.1629, g.215864.CDS.1186, g.29656.CDS.1659, g.652.peg.1707

Subsystem: Pyrimidine catabolism